Pathway: Metabolic pathways - Jannaschia ovalis (part 4 of 4)
KEGG pathway jov01100
Organism: Jannaschia ovalis (Prokaryotes > Bacteria > Alphaproteobacteria > Jannaschia)
Derived from the reference map by orthology, which does not show that the pathway is active here.
Only part of this genome's gene assignments is listed here.

Further reactions:
- Deoxyadenosine <=> Deoxyinosine. Deoxyadenosine + H2O <=> Deoxyinosine + Ammonia (R02556, EC 3.5.4.4). Catalysed by adenosine deaminase: P8627_14165.
- Deoxyadenosine <=> Adenine. Deoxyadenosine + Orthophosphate <=> Adenine + 2-Deoxy-D-ribose 1-phosphate (R02557, EC 2.4.2.1). Catalysed by purine-nucleoside phosphorylase: deoD.
- Sulfite <=> Sulfate. Sulfite + Quinone + H2O <=> Sulfate + Hydroquinone (R11487, EC 1.8.5.6). Catalysed by sulfite dehydrogenase (quinone) subunit SoeB: P8627_15750.
- Cob(I)yrinate a,c diamide <=> Adenosyl cobyrinate a,c diamide. Cob(I)yrinate a,c diamide + ATP <=> Adenosyl cobyrinate a,c diamide + Triphosphate (R05220, EC 2.5.1.17). Catalysed by cob(I)alamin adenosyltransferase: cobO.
- Hypoxanthine <=> Deoxyinosine. Deoxyinosine + Orthophosphate <=> Hypoxanthine + 2-Deoxy-D-ribose 1-phosphate (R02748, EC 2.4.2.1). Catalysed by purine-nucleoside phosphorylase: deoD.
- IMP <=> Hypoxanthine. IMP + Diphosphate <=> Hypoxanthine + 5-Phospho-alpha-D-ribose 1-diphosphate (R01132, EC 2.4.2.8). Catalysed by hypoxanthine phosphoribosyltransferase: hpt.
- Chloroxanthin <=> Demethylspheroidene (R07534, EC 1.3.99.27). Catalysed by 1-hydroxycarotenoid 3,4-desaturase: crtI.
- Hydroxyspheroidene <=> Hydroxyspheroidenone. Hydroxyspheroidene + 2 Oxygen + 4 Reduced ferredoxin + 4 H+ <=> Hydroxyspheroidenone + 3 H2O + 4 Oxidized ferredoxin (R07538, EC 1.14.15.9). Catalysed by spheroidene monooxygenase: P8627_08245.
- Spheroidene <=> Spheroidenone. Spheroidene + 2 Oxygen + 4 Reduced ferredoxin + 4 H+ <=> Spheroidenone + 3 H2O + 4 Oxidized ferredoxin (R07537, EC 1.14.15.9). Catalysed by spheroidene monooxygenase: P8627_08245.
- Dimethylallyl diphosphate <=> tRNA containing 6-isopentenyladenosine. Dimethylallyl diphosphate + tRNA adenine <=> Diphosphate + tRNA containing 6-isopentenyladenosine (R01122, EC 2.5.1.75). Catalysed by tRNA dimethylallyltransferase: miaA (P8627_00365).
- alpha-D-Glucose <=> D-Fructose (R00878, EC 5.3.1.5). Catalysed by xylose isomerase: xylA (P8627_07650).
- D-Mannose <=> D-Mannose 6-phosphate. Protein N(pi)-phospho-L-histidine + D-Mannose <=> Protein histidine + D-Mannose 6-phosphate (R02630, EC 2.7.1.191). Catalysed by mannose PTS system EIIA component: P8627_02740.
- CTP <=> CMP. CTP + H2O <=> CMP + Diphosphate (R00515, EC 3.6.1.9, 3.6.1.-). Catalysed by nucleoside triphosphate diphosphatase: mazG; nucleoside triphosphate pyrophosphatase: P8627_13300.
- CMP <=> Cytidine. CMP + H2O <=> Cytidine + Orthophosphate (R00511, EC 3.1.3.5). Catalysed by 5'/3'-nucleotidase: surE.
- Uracil <=> Cytosine. Cytosine + H2O <=> Uracil + Ammonia (R00974, EC 3.5.4.1). Catalysed by cytosine/creatinine deaminase: P8627_09200.
- dUDP <=> dUMP. ATP + dUMP <=> ADP + dUDP (R02098, EC 2.7.4.9). Catalysed by dTMP kinase: tmk.
- Uroporphyrinogen I <=> Coproporphyrinogen I. Uroporphyrinogen I <=> Coproporphyrinogen I + 4 CO2 (R04972, EC 4.1.1.37). Catalysed by uroporphyrinogen decarboxylase: hemE.
- Protoporphyrin <=> Magnesium protoporphyrin. ATP + Protoporphyrin + Magnesium cation + H2O <=> ADP + Orthophosphate + Magnesium protoporphyrin + 2 H+ (R03877, EC 6.6.1.1). Catalysed by magnesium chelatase subunit I: bchI (P8627_08250).
- Magnesium protoporphyrin <=> Magnesium protoporphyrin monomethyl ester. S-Adenosyl-L-methionine + Magnesium protoporphyrin <=> S-Adenosyl-L-homocysteine + Magnesium protoporphyrin monomethyl ester (R04237, EC 2.1.1.11). Catalysed by magnesium-protoporphyrin O-methyltransferase: bchM (P8627_08315).
- Links NADPH + Magnesium protoporphyrin monomethyl ester and NADP+ + Divinylprotochlorophyllide. Magnesium protoporphyrin monomethyl ester + 3 NADPH + 3 H+ + 3 Oxygen <=> Divinylprotochlorophyllide + 3 NADP+ + 5 H2O (R10068, EC 1.14.13.81). Catalysed by magnesium-protoporphyrin IX monomethyl ester (oxidative) cyclase: acsF (P8627_08285).
- Chlorophyllide <=> Chlorophyll a. Chlorophyllide + Phytyl diphosphate <=> Chlorophyll a + Diphosphate (R06284, EC 2.5.1.62). Catalysed by chlorophyll/bacteriochlorophyll a synthase: chlG (P8627_08355).
- Protochlorophyllide <=> Chlorophyllide. Chlorophyllide + Oxidized ferredoxin + 2 ADP + 2 Orthophosphate <=> Protochlorophyllide + Reduced ferredoxin + 2 ATP + 2 H2O (R06282, EC 1.3.7.7). Catalysed by light-independent protochlorophyllide reductase subunit L: bchL (P8627_08320); light-independent protochlorophyllide reductase subunit B: bchB (P8627_08330).
- Heme <=> Heme O. Heme + H2O + trans,trans-Farnesyl diphosphate <=> Heme O + Diphosphate (R07411, EC 2.5.1.141). Catalysed by heme o synthase: cyoE (P8627_06455).
- Hydroxyproline <=> L-1-Pyrroline-3-hydroxy-5-carboxylate. Hydroxyproline + NAD+ <=> L-1-Pyrroline-3-hydroxy-5-carboxylate + NADH + H+ (R03291, EC 1.5.1.2). Catalysed by pyrroline-5-carboxylate reductase: proC.
- Hydroxyproline <=> L-1-Pyrroline-3-hydroxy-5-carboxylate. Hydroxyproline + NADP+ <=> L-1-Pyrroline-3-hydroxy-5-carboxylate + NADPH + H+ (R03293, EC 1.5.1.2). Catalysed by pyrroline-5-carboxylate reductase: proC.
- alpha-D-Ribose 1-phosphate <=> D-Ribose 5-phosphate (R01057, EC 5.4.2.2). Catalysed by phosphomannomutase / phosphoglucomutase: P8627_01555.
- UMP <=> UTP. UTP + H2O <=> UMP + Diphosphate (R00662, EC 3.6.1.9, 3.6.1.-). Catalysed by nucleoside triphosphate diphosphatase: mazG; nucleoside triphosphate pyrophosphatase: P8627_13300.
- UMP <=> Uridine. UMP + H2O <=> Uridine + Orthophosphate (R00963, EC 3.1.3.5). Catalysed by 5'/3'-nucleotidase: surE.
- UMP <=> Uracil. UMP + Diphosphate <=> Uracil + 5-Phospho-alpha-D-ribose 1-diphosphate (R00966, EC 2.4.2.9). Catalysed by uracil phosphoribosyltransferase: upp (P8627_14170).
- 4-Hydroxybenzoate <=> 3,4-Dihydroxybenzoate. 4-Hydroxybenzoate + Oxygen + NADPH + H+ <=> 3,4-Dihydroxybenzoate + NADP+ + H2O (R01298, EC 1.14.13.2). Catalysed by p-hydroxybenzoate 3-monooxygenase: pobA (P8627_05795).
- 2-Polyprenyl-6-methoxy-1,4-benzoquinone <=> 2-Polyprenyl-3-methyl-6-methoxy-1,4-benzoquinone. 2-Polyprenyl-6-methoxy-1,4-benzoquinone + S-Adenosyl-L-methionine <=> 2-Polyprenyl-3-methyl-6-methoxy-1,4-benzoquinone + S-Adenosyl-L-homocysteine (R08774). Catalysed by demethylmenaquinone methyltransferase / 2-methoxy-6-polyprenyl-1,4-benzoquinol methylase: ubiE.
- UDP-N-acetylmuramoyl-L-alanyl-gamma-D-glutamyl-meso-2,6-diaminopimelate <=> UDP-N-acetylmuramoyl-L-alanyl-D-glutamyl-6-carboxy-L-lysyl-D-alanyl-D-alanine. ATP + UDP-N-acetylmuramoyl-L-alanyl-gamma-D-glutamyl-meso-2,6-diaminopimelate + D-Alanyl-D-alanine <=> ADP + Orthophosphate + UDP-N-acetylmuramoyl-L-alanyl-D-glutamyl-6-carboxy-L-lysyl-D-alanyl-D-alanine (R04617, EC 6.3.2.10). Catalysed by UDP-N-acetylmuramoyl-tripeptide--D-alanyl-D-alanine ligase: murF (P8627_13135).
- UDP-N-acetylmuramoyl-L-alanyl-D-glutamyl-6-carboxy-L-lysyl-D-alanyl-D-alanine <=> Undecaprenyl-diphospho-N-acetylmuramoyl-L-alanyl-D-glutamyl-meso-2,6-diaminopimeloyl-D-alanyl-D-alanine. UDP-N-acetylmuramoyl-L-alanyl-D-glutamyl-6-carboxy-L-lysyl-D-alanyl-D-alanine + di-trans,poly-cis-Undecaprenyl phosphate <=> UMP + Undecaprenyl-diphospho-N-acetylmuramoyl-L-alanyl-D-glutamyl-meso-2,6-diaminopimeloyl-D-alanyl-D-alanine (R05630, EC 2.7.8.13). Catalysed by phospho-N-acetylmuramoyl-pentapeptide-transferase: mraY (P8627_13140).
- Undecaprenyl-diphospho-N-acetylmuramoyl-L-alanyl-D-glutamyl-meso-2,6-diaminopimeloyl-D-alanyl-D-alanine <=> Undecaprenyl-diphospho-N-acetylmuramoyl-(N-acetylglucosamine)-L-alanyl-D-glutamyl-meso-2,6-diaminopimeloyl-D-alanyl-D-alanine. Undecaprenyl-diphospho-N-acetylmuramoyl-L-alanyl-D-glutamyl-meso-2,6-diaminopimeloyl-D-alanyl-D-alanine + UDP-N-acetyl-alpha-D-glucosamine <=> Undecaprenyl-diphospho-N-acetylmuramoyl-(N-acetylglucosamine)-L-alanyl-D-glutamyl-meso-2,6-diaminopimeloyl-D-alanyl-D-alanine + UDP (R05032, EC 2.4.1.227). Catalysed by UDP-N-acetylglucosamine--N-acetylmuramyl-(pentapeptide) pyrophosphoryl-undecaprenol N-acetylglucosamine transferase: murG (P8627_01875).
- UDP-glucose <=> D-Glucose 1-phosphate. UDP-glucose + H2O <=> UMP + D-Glucose 1-phosphate (R00287, EC 3.6.1.9). Catalysed by nucleoside triphosphate diphosphatase: mazG.
- alpha,alpha'-Trehalose 6-phosphate <=> alpha,alpha-Trehalose. alpha,alpha'-Trehalose 6-phosphate + H2O <=> alpha,alpha-Trehalose + Orthophosphate (R02778, EC 3.1.3.12). Catalysed by trehalose 6-phosphate phosphatase: otsB (P8627_04130).
- D-Glucuronolactone <=> D-Glucarate. D-Glucuronolactone + NAD+ + 2 H2O <=> D-Glucarate + NADH + H+ (R02957, EC 1.2.1.3). Catalysed by aldehyde dehydrogenase (NAD+): P8627_04640.
- O-Succinyl-L-homoserine <=> L-Homocysteine. O-Succinyl-L-homoserine + Hydrogen sulfide <=> L-Homocysteine + Succinate (R01288, EC 2.5.1.-). Catalysed by O-succinylhomoserine sulfhydrylase: metZ (P8627_02175).
- Indole-3-acetaldehyde <=> Indole-3-acetate. Indole-3-acetaldehyde + NAD+ + H2O <=> Indole-3-acetate + NADH + H+ (R02678, EC 1.2.1.3). Catalysed by aldehyde dehydrogenase (NAD+): P8627_04640.
- (Indol-3-yl)acetamide <=> 3-Indoleacetonitrile. (Indol-3-yl)acetamide <=> 3-Indoleacetonitrile + H2O (R04020, EC 4.2.1.84). Catalysed by nitrile hydratase subunit alpha: nthA (P8627_14100).
- Phenylacetyl-CoA <=> Phenylacetic acid. Phenylacetyl-CoA + H2O <=> Phenylacetic acid + CoA (R09840, EC 3.1.2.-). Catalysed by acyl-CoA thioesterase: paaI (P8627_08080).
- L-Formylkynurenine <=> Formylanthranilate. L-Formylkynurenine + H2O <=> Formylanthranilate + L-Alanine (R03936, EC 3.7.1.3). Catalysed by kynureninase: kynU.
- Anthranilate <=> L-Kynurenine. L-Kynurenine + H2O <=> Anthranilate + L-Alanine (R00987, EC 3.7.1.3). Catalysed by kynureninase: kynU.
- 3-Hydroxyanthranilate <=> Cinnavalininate. 2 3-Hydroxyanthranilate + 4 Oxygen <=> Cinnavalininate + 2 Superoxide + 2 Hydrogen peroxide + 2 H+ (R02670, EC 1.11.1.21). Catalysed by catalase-peroxidase: katG.
- Nicotinate D-ribonucleotide <=> Nicotinate. Nicotinate D-ribonucleotide + Diphosphate + ADP + Orthophosphate <=> Nicotinate + 5-Phospho-alpha-D-ribose 1-diphosphate + ATP + H2O + H+ (R01724, EC 6.3.4.21). Catalysed by nicotinate phosphoribosyltransferase: pncB (P8627_04085).
- Nicotinate <=> Nicotinamide. Nicotinamide + H2O <=> Nicotinate + Ammonia (R01268, EC 3.5.1.19). Catalysed by nicotinamidase/pyrazinamidase: pncA (P8627_04095).
- Nicotinate D-ribonucleotide <=> Deamino-NAD+. Deamino-NAD+ + H2O <=> AMP + Nicotinate D-ribonucleotide (R03004, EC 3.6.1.22, 3.6.1.9). Catalysed by NAD+ diphosphatase: nudC (P8627_04270); nucleoside triphosphate diphosphatase: mazG.
- Nicotinate D-ribonucleotide <=> Nicotinate D-ribonucleoside. Nicotinate D-ribonucleotide + H2O <=> Nicotinate D-ribonucleoside + Orthophosphate (R03346, EC 3.1.3.5). Catalysed by 5'/3'-nucleotidase: surE.
- Nicotinate D-ribonucleoside <=> Nicotinate. Nicotinate D-ribonucleoside + Orthophosphate <=> Nicotinate + alpha-D-Ribose 1-phosphate + H+ (R02295, EC 2.4.2.1). Catalysed by purine-nucleoside phosphorylase: deoD.
- dGDP <=> dGTP. dGTP + Pyruvate <=> dGDP + Phosphoenolpyruvate (R01858, EC 2.7.1.40). Catalysed by pyruvate kinase: pyk.
- dGDP <=> dGMP. ATP + dGMP <=> ADP + dGDP (R02090, EC 2.7.4.8). Catalysed by guanylate kinase: gmk.
- L-Alanine <=> Pyruvate. L-Alanine + NAD+ + H2O <=> Pyruvate + Ammonia + NADH + H+ (R00396, EC 1.4.1.1). Catalysed by alanine dehydrogenase: ald (P8627_05895).
- L-Alanine <=> D-Alanine (R00401, EC 5.1.1.1). Catalysed by alanine racemase: alr (P8627_15405).
- Formate <=> CO2. Formate + NAD+ <=> H+ + CO2 + NADH (R00519, EC 1.17.1.9). Catalysed by formate dehydrogenase major subunit: fdhF (P8627_11530).
- Indole <=> L-Tryptophan. L-Serine + Indole <=> L-Tryptophan + H2O (R00674, EC 4.2.1.20). Catalysed by tryptophan synthase alpha chain: trpA.
- 3-Dehydroshikimate <=> Shikimate. Shikimate + NAD+ <=> 3-Dehydroshikimate + NADH + H+ (R06847, EC 1.1.1.24). Catalysed by quinate/shikimate dehydrogenase (NAD+): P8627_01185.
- dTTP <=> dTMP. dTTP + H2O <=> dTMP + Diphosphate (R11323, EC 3.6.1.9, 3.6.1.-). Catalysed by nucleoside triphosphate diphosphatase: mazG; nucleoside triphosphate pyrophosphatase: P8627_13300.
- Thymidine <=> dTMP. dTMP + H2O <=> Thymidine + Orthophosphate (R01569, EC 3.1.3.5, 3.1.3.89). Catalysed by 5'/3'-nucleotidase: surE; 5'-nucleotidase: P8627_10460.
- 3-Hydroxypimeloyl-CoA <=> 3-Oxopimeloyl-CoA. 3-Hydroxypimeloyl-CoA + NAD+ <=> 3-Oxopimeloyl-CoA + NADH + H+ (R05305, EC 1.1.1.35). Catalysed by 3-hydroxyacyl-CoA dehydrogenase: P8627_09500.
- Urea <=> HCO3-. Urea + 2 H2O <=> HCO3- + 2 Ammonia (R13420, EC 3.5.1.5). Catalysed by urease subunit alpha: ureC (P8627_06865).
- Starch <=> Dextrin. Starch <=> Dextrin + Maltose (R02112, EC 3.2.1.1). Catalysed by maltose alpha-D-glucosyltransferase / alpha-amylase: treS (P8627_08810).
- Maltodextrin <=> Maltose. Maltodextrin + H2O <=> Maltose (R11262, EC 3.2.1.1). Catalysed by maltose alpha-D-glucosyltransferase / alpha-amylase: treS.
- Maltose <=> alpha,alpha-Trehalose (R01557, EC 5.4.99.16). Catalysed by maltose alpha-D-glucosyltransferase / alpha-amylase: treS.
- Maltose <=> D-Glucose. Amylose + n D-Glucose <=> n Maltose (R05196, EC 2.4.1.25). Catalysed by 4-alpha-glucanotransferase: malQ.
- Spirilloxanthin <=> 2-Ketospirilloxanthin. Spirilloxanthin + 2 Oxygen + 4 Reduced ferredoxin + 4 H+ <=> 2-Ketospirilloxanthin + 3 H2O + 4 Oxidized ferredoxin (R07525, EC 1.14.15.9). Catalysed by spheroidene monooxygenase: P8627_08245.
- 2-Ketospirilloxanthin <=> 2,2'-Diketospirilloxanthin. 2-Ketospirilloxanthin + 2 Oxygen + 4 Reduced ferredoxin + 4 H+ <=> 2,2'-Diketospirilloxanthin + 3 H2O + 4 Oxidized ferredoxin (R07526, EC 1.14.15.9). Catalysed by spheroidene monooxygenase: P8627_08245.
- S-(Hydroxymethyl)glutathione <=> S-Formylglutathione. S-(Hydroxymethyl)glutathione + NAD+ <=> S-Formylglutathione + NADH + H+ (R06983, EC 1.1.1.284). Catalysed by S-(hydroxymethyl)glutathione dehydrogenase / alcohol dehydrogenase: P8627_09050.
- S-Formylglutathione <=> Formate. S-Formylglutathione + H2O <=> Formate + Glutathione (R00527, EC 3.1.2.12). Catalysed by S-formylglutathione hydrolase: fghA (P8627_09340).
- Molybdoenzyme molybdenum cofactor <=> Guanylyl molybdenum cofactor. Molybdoenzyme molybdenum cofactor + GTP <=> Guanylyl molybdenum cofactor + Diphosphate (R11581, EC 2.7.7.77). Catalysed by molybdenum cofactor guanylyltransferase: mobA (P8627_05870).
- 4-Aminobutyraldehyde <=> 4-Aminobutanoate. 4-Aminobutyraldehyde + NADP+ + H2O <=> 4-Aminobutanoate + NADPH + H+ (R01986, EC 1.2.1.3). Catalysed by aldehyde dehydrogenase (NAD+): P8627_04640.
- 4-Aminobutyraldehyde <=> 4-Aminobutanoate. 4-Aminobutyraldehyde + NAD+ + H2O <=> 4-Aminobutanoate + NADH + H+ (R02549, EC 1.2.1.3). Catalysed by aldehyde dehydrogenase (NAD+): P8627_04640.
- 3,4-Dihydroxymandelaldehyde <=> 3,4-Dihydroxyphenylethyleneglycol. 3,4-Dihydroxyphenylethyleneglycol + NAD+ <=> 3,4-Dihydroxymandelaldehyde + NADH + H+ (R04880, EC 1.1.1.1). Catalysed by S-(hydroxymethyl)glutathione dehydrogenase / alcohol dehydrogenase: P8627_09050.
- Creatinine <=> N-Methylhydantoin. Creatinine + H2O <=> N-Methylhydantoin + Ammonia (R02922, EC 3.5.4.21). Catalysed by cytosine/creatinine deaminase: P8627_09200.
- 3'-Phosphoadenylyl sulfate <=> Adenylyl sulfate. 3'-Phosphoadenylyl sulfate + H2O <=> Adenylyl sulfate + Orthophosphate (R00508, EC 3.1.3.7). Catalysed by 3'(2'), 5'-bisphosphate nucleotidase: cysQ (P8627_08620).
- sn-Glycerol 3-phosphate <=> Glycerone phosphate. sn-Glycerol 3-phosphate + NAD+ <=> Glycerone phosphate + NADH + H+ (R00842, EC 1.1.1.94). Catalysed by glycerol-3-phosphate dehydrogenase (NAD(P)+): P8627_11660.
- sn-Glycerol 3-phosphate <=> Glycerone phosphate. sn-Glycerol 3-phosphate + NADP+ <=> Glycerone phosphate + NADPH + H+ (R00844, EC 1.1.1.94). Catalysed by glycerol-3-phosphate dehydrogenase (NAD(P)+): P8627_11660.
- sn-Glycerol 3-phosphate <=> Glycerone phosphate. sn-Glycerol 3-phosphate + FAD <=> Glycerone phosphate + FADH2 (R00848, EC 1.1.5.3). Catalysed by glycerol-3-phosphate dehydrogenase: glpD (P8627_05160).
- sn-Glycerol 3-phosphate <=> 1-Acyl-sn-glycerol 3-phosphate. Acyl phosphate + sn-Glycerol 3-phosphate <=> 1-Acyl-sn-glycerol 3-phosphate + Orthophosphate (R12241, EC 2.3.1.275). Catalysed by acyl phosphate:glycerol-3-phosphate acyltransferase: plsY (P8627_04425).
- CDP-diacylglycerol <=> Phosphatidylglycerophosphate. CDP-diacylglycerol + sn-Glycerol 3-phosphate <=> CMP + Phosphatidylglycerophosphate (R01801, EC 2.7.8.5). Catalysed by CDP-diacylglycerol---glycerol-3-phosphate 3-phosphatidyltransferase: pgsA (P8627_11875).
- D-Glucose 6-phosphate <=> D-Fructose 6-phosphate (R00771, EC 5.3.1.9). Catalysed by glucose-6-phosphate isomerase: pgi.
- Cys-Gly <=> Glycine + L-Cysteine. Cys-Gly + H2O <=> L-Cysteine + Glycine (R00899, EC 3.4.11.2). Catalysed by aminopeptidase N: pepN (P8627_01035).
- Glutathione <=> R-S-Glutathione. RX + Glutathione <=> Halide + R-S-Glutathione (R03522, EC 2.5.1.18). Catalysed by glutathione S-transferase: P8627_00860, P8627_07120, P8627_08735, P8627_09910, P8627_11370, P8627_14290.
- R-S-Cysteinylglycine <=> S-Substituted L-cysteine. R-S-Cysteinylglycine + H2O <=> S-Substituted L-cysteine + Glycine (R04951, EC 3.4.11.2). Catalysed by aminopeptidase N: pepN.
- Glutathione disulfide <=> Glutathione. 2 Glutathione + NADP+ <=> Glutathione disulfide + NADPH + H+ (R00115, EC 1.8.1.7). Catalysed by glutathione reductase (NADPH): gorA (P8627_05525).
- Glutathione <=> 5-Oxoproline + Cys-Gly. Glutathione <=> Cys-Gly + 5-Oxoproline (R11861, EC 4.3.2.7). Catalysed by glutathione-specific gamma-glutamylcyclotransferase: P8627_06795.
- (R)-2,3-Dihydroxypropane-1-sulfonate <=> (2R)-3-Sulfolactate. (R)-2,3-Dihydroxypropane-1-sulfonate + 2 NAD+ + H2O <=> (2R)-3-Sulfolactate + 2 NADH + 2 H+ (R09545, EC 1.1.1.308). Catalysed by sulfopropanediol 3-dehydrogenase: hisD (P8627_13595).
- Peptide <=> L-Proline. Peptide + H2O <=> L-Proline + Peptide (R00135, EC 3.4.11.5). Catalysed by proline iminopeptidase: pip (P8627_09375).
- 4-Hydroxy-2-oxoglutarate <=> Glyoxylate. 4-Hydroxy-2-oxoglutarate <=> Pyruvate + Glyoxylate (R00470, EC 4.1.3.42). Catalysed by 2-dehydro-3-deoxyphosphogluconate aldolase / (4S)-4-hydroxy-2-oxoglutarate aldolase: eda.
- ITP <=> IMP. ITP + H2O <=> IMP + Diphosphate (R00720, EC 3.6.1.66). Catalysed by XTP/dITP diphosphohydrolase: rdgB; nucleoside triphosphate diphosphatase: mazG.
- ITP <=> IDP. ATP + IDP <=> ADP + ITP (R00722, EC 2.7.4.6). Catalysed by nucleoside-diphosphate kinase: ndk.
- Ethanol <=> Acetaldehyde. Ethanol + NAD+ <=> Acetaldehyde + NADH + H+ (R00754, EC 1.1.1.1). Catalysed by S-(hydroxymethyl)glutathione dehydrogenase / alcohol dehydrogenase: P8627_09050.
- 5-Methylcytosine <=> Thymine. 5-Methylcytosine + H2O <=> Thymine + Ammonia (R01411, EC 3.5.4.1). Catalysed by cytosine/creatinine deaminase: P8627_09200.
- D-Xylose <=> D-Xylulose (R01432, EC 5.3.1.5). Catalysed by xylose isomerase: xylA.
- Cob(I)alamin <=> Cobamide coenzyme. ATP + Cob(I)alamin <=> Triphosphate + Cobamide coenzyme (R01492, EC 2.5.1.17). Catalysed by cob(I)alamin adenosyltransferase: cobO.
- Deoxycytidine <=> dCMP. dCMP + H2O <=> Deoxycytidine + Orthophosphate (R01664, EC 3.1.3.5, 3.1.3.89). Catalysed by 5'/3'-nucleotidase: surE; 5'-nucleotidase: P8627_10460.
- (R)-S-Lactoylglutathione <=> (R)-Lactate. (R)-S-Lactoylglutathione + H2O <=> Glutathione + (R)-Lactate (R01736, EC 3.1.2.6). Catalysed by hydroxyacylglutathione hydrolase: gloB (P8627_06715).
- O-Acetyl-L-homoserine <=> L-Homoserine. Acetyl-CoA + L-Homoserine <=> CoA + O-Acetyl-L-homoserine (R01776, EC 2.3.1.31). Catalysed by homoserine O-succinyltransferase/O-acetyltransferase: metA.
- Quinate <=> 3-Dehydroquinate. Quinate + NAD+ <=> 3-Dehydroquinate + NADH + H+ (R01872, EC 1.1.1.24). Catalysed by quinate/shikimate dehydrogenase (NAD+): P8627_01185.
- Imidazole-4-acetaldehyde <=> Imidazole-4-acetate. Imidazole-4-acetaldehyde + NAD+ + H2O <=> Imidazole-4-acetate + NADH + H+ (R04065, EC 1.2.1.3). Catalysed by aldehyde dehydrogenase (NAD+): P8627_04640.
- Nicotinamide-beta-riboside <=> Nicotinamide. Nicotinamide-beta-riboside + Orthophosphate <=> Nicotinamide + alpha-D-Ribose 1-phosphate (R02294, EC 2.4.2.1). Catalysed by purine-nucleoside phosphorylase: deoD.
- Nicotinamide-beta-riboside <=> Nicotinamide D-ribonucleotide. Nicotinamide D-ribonucleotide + H2O <=> Nicotinamide-beta-riboside + Orthophosphate (R02323, EC 3.1.3.5). Catalysed by 5'/3'-nucleotidase: surE.
- Nicotinamide D-ribonucleotide <=> NAD+. NAD+ + H2O <=> AMP + Nicotinamide D-ribonucleotide (R00103, EC 3.6.1.22, 3.6.1.9). Catalysed by NAD+ diphosphatase: nudC; nucleoside triphosphate diphosphatase: mazG.
- Deoxyuridine <=> dUMP. dUMP + H2O <=> Deoxyuridine + Orthophosphate (R02102, EC 3.1.3.5, 3.1.3.89). Catalysed by 5'/3'-nucleotidase: surE; 5'-nucleotidase: P8627_10460.
- Deoxyuridine <=> Uracil. Deoxyuridine + Orthophosphate <=> Uracil + 2-Deoxy-D-ribose 1-phosphate (R02484, EC 2.4.2.1). Catalysed by purine-nucleoside phosphorylase: deoD.
- beta-D-Fructose 6-phosphate <=> alpha-D-Glucose 6-phosphate. alpha-D-Glucose 6-phosphate <=> beta-D-Fructose 6-phosphate (R02740, EC 5.3.1.9). Catalysed by glucose-6-phosphate isomerase: pgi.
- 2-Deoxy-D-ribose 5-phosphate <=> D-Glyceraldehyde 3-phosphate. 2-Deoxy-D-ribose 5-phosphate <=> D-Glyceraldehyde 3-phosphate + Acetaldehyde (R01066, EC 4.1.2.4). Catalysed by deoxyribose-phosphate aldolase: deoC (P8627_04635).
- 3-Oxoacyl-[acyl-carrier protein] <=> (3R)-3-Hydroxyacyl-[acyl-carrier protein]. (3R)-3-Hydroxyacyl-[acyl-carrier protein] + NADP+ <=> 3-Oxoacyl-[acyl-carrier protein] + NADPH + H+ (R02767, EC 1.1.1.100). Catalysed by 3-oxoacyl-[acyl-carrier protein] reductase: P8627_11895.
- (3R)-3-Hydroxyacyl-[acyl-carrier protein] <=> trans-2,3-Dehydroacyl-[acyl-carrier protein]. (3R)-3-Hydroxyacyl-[acyl-carrier protein] <=> trans-2,3-Dehydroacyl-[acyl-carrier protein] + H2O (R10208, EC 4.2.1.59). Catalysed by 3-hydroxyacyl-[acyl-carrier protein] dehydratase / trans-2-decenoyl-[acyl-carrier protein] isomerase: fabA; 3-hydroxyacyl-[acyl-carrier-protein] dehydratase: fabZ.
- UDP-N-acetylmuramoyl-L-alanine <=> UDP-N-acetylmuramoyl-L-alanyl-D-glutamate. ATP + UDP-N-acetylmuramoyl-L-alanine + D-Glutamate <=> ADP + Orthophosphate + UDP-N-acetylmuramoyl-L-alanyl-D-glutamate (R02783, EC 6.3.2.9). Catalysed by UDP-N-acetylmuramoylalanine--D-glutamate ligase: murD (P8627_13155).
- UDP-N-acetylmuramoyl-L-alanyl-gamma-D-glutamyl-L-lysine <=> UDPMurNAc(oyl-L-Ala-D-gamma-Glu-L-Lys-D-Ala-D-Ala). ATP + UDP-N-acetylmuramoyl-L-alanyl-gamma-D-glutamyl-L-lysine + D-Alanyl-D-alanine <=> ADP + Orthophosphate + UDPMurNAc(oyl-L-Ala-D-gamma-Glu-L-Lys-D-Ala-D-Ala) (R04573, EC 6.3.2.10). Catalysed by UDP-N-acetylmuramoyl-tripeptide--D-alanyl-D-alanine ligase: murF.
- UDPMurNAc(oyl-L-Ala-D-gamma-Glu-L-Lys-D-Ala-D-Ala) <=> MurAc(oyl-L-Ala-D-gamma-Glu-L-Lys-D-Ala-D-Ala)-diphospho-undecaprenol. UDPMurNAc(oyl-L-Ala-D-gamma-Glu-L-Lys-D-Ala-D-Ala) + di-trans,poly-cis-Undecaprenyl phosphate <=> UMP + MurAc(oyl-L-Ala-D-gamma-Glu-L-Lys-D-Ala-D-Ala)-diphospho-undecaprenol (R05629, EC 2.7.8.13). Catalysed by phospho-N-acetylmuramoyl-pentapeptide-transferase: mraY.
- MurAc(oyl-L-Ala-D-gamma-Glu-L-Lys-D-Ala-D-Ala)-diphospho-undecaprenol <=> Undecaprenyl-diphospho-N-acetylmuramoyl-(N-acetylglucosamine)-L-alanyl-gamma-D-glutamyl-L-lysyl-D-alanyl-D-alanine. MurAc(oyl-L-Ala-D-gamma-Glu-L-Lys-D-Ala-D-Ala)-diphospho-undecaprenol + UDP-N-acetyl-alpha-D-glucosamine <=> Undecaprenyl-diphospho-N-acetylmuramoyl-(N-acetylglucosamine)-L-alanyl-gamma-D-glutamyl-L-lysyl-D-alanyl-D-alanine + UDP (R05662, EC 2.4.1.227). Catalysed by UDP-N-acetylglucosamine--N-acetylmuramyl-(pentapeptide) pyrophosphoryl-undecaprenol N-acetylglucosamine transferase: murG.
- XTP <=> Xanthosine 5'-phosphate. XTP + H2O <=> Xanthosine 5'-phosphate + Diphosphate (R02720, EC 3.6.1.66). Catalysed by XTP/dITP diphosphohydrolase: rdgB.
- Reduced coenzyme F420 <=> Coenzyme F420. Coenzyme F420 + Hydrogen <=> Reduced coenzyme F420 (R03025, EC 1.12.98.1). Catalysed by coenzyme F420 hydrogenase subunit beta: P8627_10145.
- UDP-N-acetylmuramoyl-L-alanine <=> UDP-N-acetylmuramate. ATP + UDP-N-acetylmuramate + L-Alanine <=> ADP + Orthophosphate + UDP-N-acetylmuramoyl-L-alanine (R03193, EC 6.3.2.8). Catalysed by UDP-N-acetylmuramate--alanine ligase: murC (P8627_01870).
- 4-Trimethylammoniobutanal <=> 4-Trimethylammoniobutanoate. 4-Trimethylammoniobutanal + NAD+ + H2O <=> 4-Trimethylammoniobutanoate + NADH + H+ (R03283, EC 1.2.1.3). Catalysed by aldehyde dehydrogenase (NAD+): P8627_04640.
- 3-Carboxy-cis,cis-muconate <=> 3,4-Dihydroxybenzoate. 3,4-Dihydroxybenzoate + Oxygen <=> 3-Carboxy-cis,cis-muconate (R01631, EC 1.13.11.3). Catalysed by protocatechuate 3,4-dioxygenase, alpha subunit: pcaG (P8627_13700); protocatechuate 3,4-dioxygenase, beta subunit: pcaH (P8627_13705).
- 3'-AMP <=> Adenosine. 3'-AMP + H2O <=> Adenosine + Orthophosphate (R01562, EC 3.1.3.6). Catalysed by 5'/3'-nucleotidase: surE.
- 3'-UMP <=> Uridine. 3'-UMP + H2O <=> Uridine + Orthophosphate (R01877, EC 3.1.3.6). Catalysed by 5'/3'-nucleotidase: surE.
- Cyanate <=> Carbamate. Cyanate + H+ + HCO3- <=> CO2 + Carbamate (R03546, EC 4.2.1.104). Catalysed by cyanate lyase: cynS (P8627_16440).
- Carbamate <=> Carbamoyl phosphate. ATP + Carbamate <=> ADP + Carbamoyl phosphate (R01395, EC 6.3.5.5). Catalysed by carbamoyl-phosphate synthase small subunit: carA.
- D-Allose 6-phosphate <=> D-Allulose 6-phosphate (R09030, EC 5.3.1.6). Catalysed by ribose 5-phosphate isomerase B: rpiB.
- Glutaminyl-tRNA <=> L-Glutamyl-tRNA(Gln). Glutaminyl-tRNA + L-Glutamate + Orthophosphate + ADP <=> L-Glutamyl-tRNA(Gln) + L-Glutamine + ATP + H2O (R03905, EC 6.3.5.7). Catalysed by aspartyl-tRNA(Asn)/glutamyl-tRNA(Gln) amidotransferase subunit B: gatB (P8627_13430); aspartyl-tRNA(Asn)/glutamyl-tRNA(Gln) amidotransferase subunit C: gatC (P8627_12375).
- 3'-CMP <=> Cytidine. 3'-CMP + H2O <=> Cytidine + Orthophosphate (R02370, EC 3.1.3.6). Catalysed by 5'/3'-nucleotidase: surE.
- 5-Hydroxyindoleacetaldehyde <=> 5-Hydroxyindoleacetate. 5-Hydroxyindoleacetaldehyde + NAD+ + H2O <=> 5-Hydroxyindoleacetate + H+ + NADH (R04903, EC 1.2.1.3). Catalysed by aldehyde dehydrogenase (NAD+): P8627_04640.
- Se-Methyl-L-selenocysteine <=> Methaneselenol. Se-Methyl-L-selenocysteine + H2O <=> Pyruvate + Ammonia + Methaneselenol (R09366, EC 4.4.1.1). Catalysed by cystathionine gamma-lyase: P8627_05230.
- L-Selenomethionine <=> Methaneselenol. L-Selenomethionine + H2O <=> Methaneselenol + Ammonia + 2-Oxobutanoate (R04770, EC 4.4.1.1). Catalysed by cystathionine gamma-lyase: P8627_05230.
- L-Selenomethionine <=> Selenomethionyl-tRNA(Met). ATP + L-Selenomethionine + tRNA(Met) <=> AMP + Diphosphate + Selenomethionyl-tRNA(Met) (R04773, EC 6.1.1.10). Catalysed by methionyl-tRNA synthetase: metG (P8627_03370).
- Guanosine 3'-phosphate <=> Guanosine. Guanosine 3'-phosphate + H2O <=> Guanosine + Orthophosphate (R02148, EC 3.1.3.6). Catalysed by 5'/3'-nucleotidase: surE.
- trans-3-Chloroacrylic acid <=> trans-3-Chloroallyl aldehyde. trans-3-Chloroallyl aldehyde + H2O <=> trans-3-Chloroacrylic acid + 2 H+ (R05237, EC 1.2.1.3). Catalysed by aldehyde dehydrogenase (NAD+): P8627_04640.
- trans-3-Chloroallyl aldehyde <=> trans-3-Chloro-2-propene-1-ol. trans-3-Chloro-2-propene-1-ol + NAD+ <=> trans-3-Chloroallyl aldehyde + NADH + H+ (R05233, EC 1.1.1.1). Catalysed by S-(hydroxymethyl)glutathione dehydrogenase / alcohol dehydrogenase: P8627_09050.
- cis-3-Chloroacrylic acid <=> cis-3-Chloroallyl aldehyde. cis-3-Chloroallyl aldehyde + H2O <=> cis-3-Chloroacrylic acid + 2 H+ (R05238, EC 1.2.1.3). Catalysed by aldehyde dehydrogenase (NAD+): P8627_04640.
- cis-3-Chloroallyl aldehyde <=> cis-3-Chloro-2-propene-1-ol. cis-3-Chloro-2-propene-1-ol + NAD+ <=> cis-3-Chloroallyl aldehyde + NADH + H+ (R05234, EC 1.1.1.1). Catalysed by S-(hydroxymethyl)glutathione dehydrogenase / alcohol dehydrogenase: P8627_09050.
- Chloroacetic acid <=> Chloroacetaldehyde. Chloroacetaldehyde + NAD+ + H2O <=> Chloroacetic acid + NADH + H+ (R05286, EC 1.2.1.3). Catalysed by aldehyde dehydrogenase (NAD+): P8627_04640.
- Cobalt-precorrin 3 <=> Cobalt-precorrin 4. Cobalt-precorrin 3 + S-Adenosyl-L-methionine <=> Cobalt-precorrin 4 + S-Adenosyl-L-homocysteine (R05809, EC 2.1.1.131). Catalysed by cobalt-precorrin 5A hydrolase / cobalt-factor III methyltransferase / precorrin-3B C17-methyltransferase: cobJ.
- Chlorophyll b <=> Chlorophyllide b. Chlorophyllide b + Phytyl diphosphate <=> Chlorophyll b + Diphosphate (R09067, EC 2.5.1.62). Catalysed by chlorophyll/bacteriochlorophyll a synthase: chlG.
- gamma-L-Glutamyl-L-2-aminobutyrate <=> Ophthalmate. ATP + gamma-L-Glutamyl-L-2-aminobutyrate + Glycine <=> ADP + Orthophosphate + Ophthalmate (R10994, EC 6.3.2.3). Catalysed by glutathione synthase: gshB.
- Acyl-[acyl-carrier protein] <=> Acyl phosphate. Acyl-[acyl-carrier protein] + Orthophosphate <=> Acyl phosphate + Acyl-carrier protein (R12240, EC 2.3.1.274). Catalysed by phosphate acyltransferase: plsX (P8627_01510).
- Acyl-[acyl-carrier protein] + Malonyl-[acyl-carrier protein] <=> 3-Oxoacyl-[acyl-carrier protein] + CO2 + Acyl-carrier protein (R02768, EC 2.3.1.179, 2.3.1.41). Catalysed by 3-oxoacyl-[acyl-carrier-protein] synthase I: fabB; 3-oxoacyl-[acyl-carrier-protein] synthase II: fabF.

Other genes on the map:
- ccoN (P8627_13650): cytochrome c oxidase cbb3-type subunit I [K00404; EC 7.1.1.9]
- ccoO (P8627_13655): cytochrome c oxidase cbb3-type subunit II [K00405]
- ccoP (P8627_13665): cytochrome c oxidase cbb3-type subunit III [K00406]
- petA (P8627_09000): ubiquinol-cytochrome c reductase iron-sulfur subunit [K00411; EC 7.1.1.8]
- P8627_06325: F0F1 ATP synthase subunit B [K02109]
- P8627_06335: F0F1 ATP synthase subunit C [K02110]
- atpA (P8627_06695): F-type H+/Na+-transporting ATPase subunit alpha [K02111; EC 7.1.2.2, 7.2.2.1]
- atpD (P8627_06685): F-type H+/Na+-transporting ATPase subunit beta [K02112; EC 7.1.2.2, 7.2.2.1]
- coxB (P8627_06460): cytochrome c oxidase subunit II [K02275; EC 7.1.1.9]
- mtgA (P8627_08730): peptidoglycan glycosyltransferase [K03814; EC 2.4.99.28]
- mrdA (P8627_12260): penicillin-binding protein 2 [K05515; EC 3.4.16.4]

Modules complete in this genome:
- Valine/isoleucine biosynthesis, pyruvate => valine / 2-oxobutanoate => isoleucine (M00019)
- Cysteine biosynthesis, serine => cysteine (M00021)
- Shikimate pathway, phosphoenolpyruvate + erythrose-4P => chorismate (M00022)
- Tryptophan biosynthesis, chorismate => tryptophan (M00023)
- Ornithine biosynthesis, glutamate => ornithine (M00028)
- Pyrimidine degradation, uracil => beta-alanine, thymine => 3-aminoisobutanoate (M00046)
- De novo purine biosynthesis, PRPP + glutamine => IMP (M00048)
- Adenine ribonucleotide biosynthesis, IMP => ADP,ATP (M00049)
- Guanine ribonucleotide biosynthesis, IMP => GDP,GTP (M00050)
- Cytochrome c oxidase, cbb3-type (M00156)
- Polyamine biosynthesis, arginine => ornithine => putrescine (M00134)
- NADH:quinone oxidoreductase, prokaryotes (M00144)
- Succinate dehydrogenase, prokaryotes (M00149)
- Citrate cycle, first carbon oxidation, oxaloacetate => 2-oxoglutarate (M00010)
- Citrate cycle, second carbon oxidation, 2-oxoglutarate => oxaloacetate (M00011)
- Glycolysis, core module involving three-carbon compounds (M00002)
- Gluconeogenesis, oxaloacetate => fructose-6P (M00003)
- Pentose phosphate pathway (Pentose phosphate cycle) (M00004)
- Pentose phosphate pathway, oxidative phase, glucose-6P => ribulose-5P (M00006)
- Glycolysis (Embden-Meyerhof pathway), glucose => pyruvate (M00001)
- Pentose phosphate pathway, non-oxidative phase, fructose-6P => ribose-5P (M00007)
- Entner-Doudoroff pathway, glucose-6P => glyceraldehyde-3P + pyruvate (M00008)
- Lysine biosynthesis, succinyl-DAP pathway, aspartate => lysine (M00016)
- Coenzyme A biosynthesis, pantothenate => CoA (M00120)
- C5 isoprenoid biosynthesis, non-mevalonate pathway (M00096)
- Cytochrome bc1 complex respiratory unit (M00151)
- Cytochrome c oxidase, prokaryotes (M00155)
- UDP-Glc biosynthesis, Glc => UDP-Glc (M00549)
- Betaine biosynthesis, choline => betaine (M00555)
- Glycine cleavage system (M00621)
- Sulfur oxidation, SOX system, thiosulfate => sulfate (M00595)
- Trehalose biosynthesis, D-glucose-1P => trehalose (M00565)
- Isoleucine biosynthesis, threonine => 2-oxobutanoate => isoleucine (M00570)
- F-type ATPase, prokaryotes and chloroplasts (M00157)
- Leucine biosynthesis, 2-oxoisovalerate => 2-oxoisocaproate (M00432)
- Fatty acid biosynthesis, elongation (M00083)
- beta-Oxidation (M00087)
- Phosphatidylethanolamine (PE) biosynthesis, PA => PS => PE (M00093)
- CAM (Crassulacean acid metabolism), light (M00169)
- dTDP-L-Rha biosynthesis, Glc-1P => dTDP-L-Rha (M00793)
- Glycogen biosynthesis, glucose-1P => glycogen/starch (M00854)
- Lipoic acid biosynthesis, plants and bacteria, octanoyl-ACP => dihydrolipoyl-E2/H (M00881)
- UDP-GlcNAc biosynthesis, prokaryotes, Fru-6P => UDP-GlcNAc (M00909)
- UDP-MurNAc biosynthesis, Fru-6P => UDP-MurNAc (M00995)
- Spirilloxanthin biosynthesis, bacteria, lycopene => spirilloxanthin (M01039)
- GDP-Man biosynthesis, Fru-6P => GDP-Man (M01000)
